Exchange and demand reactions in Marinithermus hydrothermalis
Subsystem of 186192.0 (lanl/friendlyNets), a genome-scale metabolic model of Marinithermus hydrothermalis. It holds 50 reactions.

Boundary reactions, extracellular space, both ways: H+; Fumarate; Nitrite; Succinate; Pb; Cd2+; Cbl; Glycerol-3-phosphate; H2O; Cu2+; L-Leucine; Cys-Gly; NH3; Ni2+; K+; Phosphate; Gly-Cys; Heme; L-Aspartate; Maltose; L-Glutamate; BET; Na+; L-Proline; Hg2+; Nitrate; L-Isoleucine; BIOT; Vitamin B12; Uracil; L-Valine; Thiamin; Calomide; Ala-Ala; Mg; fe3; O2; CO2.

Boundary reactions, cytosol, leaves the system: S-Adenosyl-4-methylthio-2-oxobutanoate; Biomass; glycogen(n-1).

Boundary reactions, extracellular space, enters the system: Mn2+; meso-2,6-Diaminopimelate; Zn2+; Co2+; Ca2+; Glycogen; Cl-; Fe2+; 1,2-Diacyl-sn-glycerol dioctadecanoyl.